Fatty Acid Degradation in Rhodomicrobium vannielii ATCC 17100
Subsystem of KBase model GCF_000166055.1, a genome-scale metabolic model of Rhodomicrobium vannielii ATCC 17100. It holds 5 reactions and 18 genes.
The model file names no subsystems; reactions are grouped by the subsystem or pathway that their identifiers have in BiGG, VMH, KEGG or MetaCyc, so a group may be only a fragment of its pathway.

- NAD + (S)-3-Hydroxybutyryl-CoA <-> NADH + H+ + Acetoacetyl-CoA in the cytosol. (S)-3-Hydroxybutanoyl-CoA:NAD+ oxidoreductase (EC 1.1.1.211, 1.1.1.35), encoded by RVAN_RS02765 and RVAN_RS17075 and RVAN_RS14570 and RVAN_RS04240. KEGG R01975.
- 2 Acetyl-CoA <-> CoA + Acetoacetyl-CoA in the cytosol. Acetyl-CoA:acetyl-CoA C-acetyltransferase (EC 2.3.1.9), encoded by (RVAN_RS03130 and RVAN_RS17080 and RVAN_RS02760) or (RVAN_RS00115 and RVAN_RS00225 and RVAN_RS02760 and RVAN_RS03130 and RVAN_RS17080). KEGG R00238.
- (S)-3-Hydroxybutyryl-CoA <-> (R)-3-Hydroxybutanoyl-CoA in the cytosol. (S)-3-Hydroxybutanoyl-CoA 3-epimerase (EC 5.1.2.3), encoded by RVAN_RS02765 and RVAN_RS14570 and RVAN_RS04240. KEGG R03276.
- (S)-3-Hydroxybutyryl-CoA <-> H2O + Crotonyl-CoA in the cytosol. (S)-3-Hydroxybutanoyl-CoA hydro-lyase (EC 4.2.1.-, 4.2.1.17, 4.2.1.55), encoded by RVAN_RS11410 and RVAN_RS00175 and RVAN_RS16670 and RVAN_RS14570 and RVAN_RS04240 and RVAN_RS18060 and RVAN_RS09930 and RVAN_RS17115 and RVAN_RS00180. KEGG R03026.
- Crotonyl-CoA + FADH2 -> FAD + H+ + Butyryl-CoA in the cytosol. Butanoyl-CoA:oxygen 2-oxidoreductase (EC 1.3.3.6, 1.3.8.1, 1.3.99.-), encoded by RVAN_RS17085 and RVAN_RS03475. KEGG R01175.

Genes: RVAN_RS02765, RVAN_RS17075, RVAN_RS14570, RVAN_RS04240, RVAN_RS03130, RVAN_RS17080, RVAN_RS02760, RVAN_RS00115, RVAN_RS00225, RVAN_RS17085, RVAN_RS03475, RVAN_RS11410, RVAN_RS00175, RVAN_RS16670, RVAN_RS18060, RVAN_RS09930, RVAN_RS17115, RVAN_RS00180